One subsystem of bin_45 (msysbio/microbetag), a genome-scale metabolic model of an organism or community that the file does not name: 3 reactions and 1 gene.
The model file names no subsystems; reactions are grouped by the subsystem or pathway that their identifiers have in BiGG, VMH, KEGG or MetaCyc, so a group may be only a fragment of its pathway.

reaction | equation | compartment | EC | gene rule | PMID
D-fructose-1,6-bisphosphate D-glyceraldehyde-3-phosphate-lyase (glycerone-phosphate-forming) | D-fructose-1,6-bisphosphate <-> Glycerone-phosphate + Glyceraldehyde3-phosphate | cytosol | 4.1.2.13 | bin_45.peg.305 | -
S-(hydroxymethyl)glutathione synthase | GSH + Formaldehyde <-> S-(Hydroxymethyl)glutathione | cytosol | 4.4.1.22 | - | -
D-Fructose-1,6-bisphosphate 1-phosphohydrolase | H2O + D-fructose-1,6-bisphosphate -> Phosphate + D-fructose-6-phosphate | cytosol | 3.1.3.11 | - | -

Subsystem: Methane metabolism